One subsystem of HealthyGEM (ssbio/Alveolar-Macrophage), a genome-scale metabolic model of Homo sapiens: 87 reactions and 70 genes.

- benzo[a]pyrene + H+ + NADPH + O2 → benzo[a]pyrene-9,10-oxide + H2O + NADP+ in the cytosol. Benzpyrene, NADPH:oxygen oxidoreductase (RH-hydroxylating or -epoxidizing) (EC 1.14.14.1), encoded by CYP3A43 or CYP3A5 or CYP2C18 or CYP1B1 or CYP2C9 or CYP2C8 or CYP1A1 or CYP3A4 or CYP3A7 or CYP2C19.
- benzo[a]pyrene-9,10-oxide → 9-hydroxybenzo[a]pyrene in the cytosol. MAR06997, no gene assigned.
- 9-hydroxybenzo[a]pyrene + H+ + NADPH + O2 → 9-hydroxybenzo[a]pyrene-4,5-oxide + H2O + NADP+ in the cytosol. 9-hydroxybenzo[a]pyrene, NADPH:oxygen oxidoreductase (RH-hydroxylating or -epoxidizing) (EC 1.14.14.1), encoded by CYP3A43 or CYP3A5 or CYP2C18 or CYP1B1 or CYP2C9 or CYP2C8 or CYP1A1 or CYP3A4 or CYP3A7 or CYP2C19.
- benzo[a]pyrene + H+ + NADPH + O2 → benzo[a]pyrene-7,8-oxide + H2O + NADP+ in the cytosol. Benzpyrene,NADPH:oxygen oxidoreductase (RH-hydroxylating or -epoxidizing) (EC 1.14.14.1), encoded by CYP3A43 or CYP3A5 or CYP2C18 or CYP1B1 or CYP2C9 or CYP2C8 or CYP1A1 or CYP3A4 or CYP3A7 or CYP2C19.
- benzo[a]pyrene-7,8-oxide + H2O ⇌ benzo[a]pyrene-7,8-diol in the cytosol. benzo[a]pyrene-7,8-oxide hydrolase (EC 3.3.2.9), encoded by EPHX1.
- benzo[a]pyrene-7,8-diol + GSH + H+ → 7,8-dihydro-7-hydroxy-8-S-glutathionyl-benzo[a]pyrene + H2O in the cytosol. 7,8-dihydro-7-hydroxy-8-S-glutathionyl-benzo[a]pyrene hydrolase (EC 2.5.1.18), encoded by GSTP1 or MGST2 or GSTM1 or GSTM5 or GSTM3 or MGST3 or GSTO1 or GSTM4 or GSTA4 or GSTA3 or GSTA5 or GSTK1 or GSTM2 or GSTA1.
- benzo[a]pyrene-7,8-diol + H+ + NADPH + O2 → benzo[a]pyrene-7,8-dihydrodiol-9,10-oxide + H2O + NADP+ in the cytosol. benzo[a]pyrene-7,8-diol, NADPH:oxygen oxidoreductase (RH-hydroxylating or -epoxidizing) (EC 1.14.14.1), encoded by CYP3A43 or CYP3A5 or CYP2C18 or CYP1B1 or CYP2C9 or CYP2C8 or CYP1A1 or CYP3A4 or CYP3A7 or CYP2C19.
- benzo[a]pyrene + H+ + NADPH + O2 → benzo[a]pyrene-4,5-oxide + H2O + NADP+ in the cytosol. benzpyrene,NADPH:oxygen oxidoreductase (RH-hydroxylating or -epoxidizing) (EC 1.14.14.1), encoded by CYP3A43 or CYP3A5 or CYP2C18 or CYP1B1 or CYP2C9 or CYP2C8 or CYP1A1 or CYP3A4 or CYP3A7 or CYP2C19.
- 4,5-dihydro-4-hydroxy-5-S-glutathionyl-benzo[a]pyrene ⇌ benzo[a]pyrene-4,5-oxide + GSH + H+ in the cytosol. 4,5-dihydro-4-hydroxy-5-S-glutathionyl-benzo[a]pyrene glutathione-lyase (epoxide-forming) (EC 2.5.1.18), encoded by GSTP1 or MGST2 or GSTM1 or GSTM5 or GSTM3 or MGST3 or GSTO1 or GSTM4 or GSTA4 or GSTA3 or GSTA5 or GSTK1 or GSTM2 or GSTA1.
- (1R,2S)-naphthalene 1,2-oxide + GSH → (1R)-hydroxy-(2R)-glutathionyl-1,2-dihydronaphthalene + H+ in the cytosol. (1R)-hydroxy-(2R)-glutathionyl-1,2-dihydronaphthalene glutathione-lyase (epoxide-forming) (EC 2.5.1.18), encoded by GSTP1 or MGST2 or GSTM1 or GSTM5 or GSTM3 or MGST3 or GSTO1 or GSTM4 or GSTA4 or GSTA3 or GSTA5 or GSTK1 or GSTM2 or GSTA1.
- (1S,2R)-naphthalene 1,2-oxide + GSH → (1S)-hydroxy-(2S)-glutathionyl-1,2-dihydronaphthalene + H+ in the cytosol. (1S)-hydroxy-(2S)-glutathionyl-1,2-dihydronaphthalene glutathione-lyase (epoxide-forming) (EC 2.5.1.18), encoded by GSTP1 or MGST2 or GSTM1 or GSTM5 or GSTM3 or MGST3 or GSTO1 or GSTM4 or GSTA4 or GSTA3 or GSTA5 or GSTK1 or GSTM2 or GSTA1.
- aflatoxin B1-exo-8,9-epoxide + GSH + H+ → aflatoxin B1-exo-8,9-epoxide-GSH in the cytosol. glutathione-S-transferase (EC 2.5.1.18), encoded by GSTP1 or MGST2 or GSTM1 or GSTM5 or GSTM3 or MGST3 or GSTO1 or GSTM4 or GSTA4 or GSTA3 or GSTA5 or GSTK1 or GSTM2 or GSTA1.
- GSH + trichloroethene → hydrochloride + S-(1,2-dichlorovinyl)glutathione in the cytosol. trichloroethene:glutathione S-(1,2-dichlorovinyl)transferase (EC 2.5.1.18), encoded by GSTP1 or MGST2 or GSTM1 or GSTM5 or GSTM3 or MGST3 or GSTO1 or GSTM4 or GSTA4 or GSTA3 or GSTA5 or GSTK1 or GSTM2 or GSTA1.
- bromobenzene-3,4-oxide + GSH + H+ → 3,4-dihydro-3-hydroxy-4-S-glutathionyl bromobenzene in the cytosol. 3,4-dihydro-3-hydroxy-4-S-glutathionyl bromobenzene glutathione-lyase (epoxide-forming) (EC 2.5.1.18), encoded by GSTP1 or MGST2 or GSTM1 or GSTM5 or GSTM3 or MGST3 or GSTO1 or GSTM4 or GSTA4 or GSTA3 or GSTA5 or GSTK1 or GSTM2 or GSTA1.
- bromobenzene-2,3-oxide + GSH + H+ → 2,3-dihydro-2-S-glutathionyl-3-hydroxy bromobenzene in the cytosol. 2,3-dihydro-2-S-glutathionyl-3-hydroxy bromobenzene glutathione-lyase (epoxide-forming) (EC 2.5.1.18), encoded by GSTP1 or MGST2 or GSTM1 or GSTM5 or GSTM3 or MGST3 or GSTO1 or GSTM4 or GSTA4 or GSTA3 or GSTA5 or GSTK1 or GSTM2 or GSTA1.
- 1-nitronaphthalene-5,6-oxide + GSH + H+ → 1-nitro-5-hydroxy-6-glutathionyl-5,6-dihydronaphthalene in the cytosol. 1-nitro-5-hydroxy-6-glutathionyl-5,6-dihydronaphthalene glutathione-lyase (epoxide-forming) (EC 2.5.1.18), encoded by GSTP1 or MGST2 or GSTM1 or GSTM5 or GSTM3 or MGST3 or GSTO1 or GSTM4 or GSTA4 or GSTA3 or GSTA5 or GSTK1 or GSTM2 or GSTA1.
- 1-nitronaphthalene-5,6-oxide + GSH + H+ → 1-nitro-5-glutathionyl-6-hydroxy-5,6-dihydronaphthalene in the cytosol. 1-nitro-5-glutathionyl-6-hydroxy-5,6-dihydronaphthalene glutathione-lyase (epoxide-forming) (EC 2.5.1.18), encoded by GSTP1 or MGST2 or GSTM1 or GSTM5 or GSTM3 or MGST3 or GSTO1 or GSTM4 or GSTA4 or GSTA3 or GSTA5 or GSTK1 or GSTM2 or GSTA1.
- 1-nitronaphthalene-7,8-oxide + GSH + H+ → 1-nitro-7-hydroxy-8-glutathionyl-7,8-dihydronaphthalene in the cytosol. 1-nitro-7-hydroxy-8-glutathionyl-7,8-dihydronaphthalene glutathione-lyase (epoxide-forming) (EC 2.5.1.18), encoded by GSTP1 or MGST2 or GSTM1 or GSTM5 or GSTM3 or MGST3 or GSTO1 or GSTM4 or GSTA4 or GSTA3 or GSTA5 or GSTK1 or GSTM2 or GSTA1.
- 1-nitronaphthalene-7,8-oxide + GSH + H+ → 1-nitro-7-glutathionyl-8-hydroxy-7,8-dihydronaphthalene in the cytosol. 1-nitro-7-glutathionyl-8-hydroxy-7,8-dihydronaphthalene glutathione-lyase (epoxide-forming) (EC 2.5.1.18), encoded by GSTP1 or MGST2 or GSTM1 or GSTM5 or GSTM3 or MGST3 or GSTO1 or GSTM4 or GSTA4 or GSTA3 or GSTA5 or GSTK1 or GSTM2 or GSTA1.
- 2,2-dichloroacetaldehyde + GSH + H+ → S-(2,2-dichloro-1-hydroxy)ethyl glutathione in the cytosol. S-(2,2-dichloro-1-hydroxy)ethyl-glutathione 2,2-dichloroacetaldehyde-lyase (glutathione-forming) (EC 2.5.1.18), encoded by GSTP1 or MGST2 or GSTM1 or GSTM5 or GSTM3 or MGST3 or GSTO1 or GSTM4 or GSTA4 or GSTA3 or GSTA5 or GSTK1 or GSTM2 or GSTA1.
- 2-bromoacetaldehyde + GSH → 2 H+ + hydrobromic acid + S-(formylmethyl)glutathione in the cytosol. 2-bromoacetaldehyde:glutathione S-(formylmethyl)transferase (EC 2.5.1.18), encoded by GSTP1 or MGST2 or GSTM1 or GSTM5 or GSTM3 or MGST3 or GSTO1 or GSTM4 or GSTA4 or GSTA3 or GSTA5 or GSTK1 or GSTM2 or GSTA1.
- 1,2-dibromoethane + GSH → glutathione episulfonium ion + 2 H+ + 2 hydrobromic acid in the cytosol. 1,2-dibromoethane:glutathione ethylenetransferase (episulfonium-forming), encoded by GSTP1 or MGST2 or GSTM1 or GSTM5 or GSTM3 or MGST3 or GSTO1 or GSTM4 or GSTA4 or GSTA3 or GSTA5 or GSTK1 or GSTM2 or GSTA1.
- H+ + NADPH + naphthalene + O2 → (1R,2S)-naphthalene 1,2-oxide + H2O + NADP+ in the cytosol. naphthalene, NADPH:oxygen oxidoreductase (RH-hydroxylating or -epoxidizing) (EC 1.14.14.1), encoded by CYP3A43 or CYP3A5 or CYP2C18 or CYP1B1 or CYP2C9 or CYP2C8 or CYP1A1 or CYP3A4 or CYP3A7 or CYP2C19.
- (1R,2S)-naphthalene 1,2-oxide + H2O → 1,2-dihydronaphthalene-1,2-diol in the cytosol. (1R,2S)-naphthalene 1,2-oxide hydrolase (EC 3.3.2.9), encoded by EPHX1.
- 1,2-dihydronaphthalene-1,2-diol + NADP+ → H+ + NADPH + naphthalene-1,2-diol in the cytosol. 1,2-Dihydronaphthalene-1,2-diol dehydrogenase (EC 1.3.1.20), encoded by AKR1C2 or AKR1C1 or AKR1C3 or AKR1C4.
- H+ + NADPH + naphthalene + O2 → (1S,2R)-naphthalene 1,2-oxide + H2O + NADP+ in the cytosol. Naphthalene, NADPH:oxygen oxidoreductase (RH-hydroxylating or -epoxidizing) (EC 1.14.14.1), encoded by CYP3A43 or CYP3A5 or CYP2C18 or CYP1B1 or CYP2C9 or CYP2C8 or CYP1A1 or CYP3A4 or CYP3A7 or CYP2C19.
- (1S,2R)-naphthalene 1,2-oxide + H2O → 1,2-dihydronaphthalene-1,2-diol in the cytosol. (1S,2R)-naphthalene 1,2-oxide hydrolase (EC 3.3.2.9), encoded by EPHX1.
- aflatoxin B1 + H+ + NADPH + O2 → aflatoxin Q1 + H2O + NADP+ in the cytosol. MAR07017 (EC 1.14.14.1), encoded by CYP3A43 or CYP3A5 or CYP2C18 or CYP1B1 or CYP2C9 or CYP2C8 or CYP1A1 or CYP3A4 or CYP3A7 or CYP2C19.
- aflatoxin B1 + H+ + NADPH + O2 → aflatoxin M1 + H2O + NADP+ in the cytosol. MAR07018 (EC 1.14.14.1), encoded by CYP1A2.
- aflatoxin M1 + H+ + NADPH + O2 ⇌ aflatoxin M1-8,9-epoxide + H2O + NADP+ in the cytosol. MAR07019 (EC 1.14.14.1), encoded by CYP3A43 or CYP3A5 or CYP2C18 or CYP1B1 or CYP2C9 or CYP2C8 or CYP1A1 or CYP3A4 or CYP3A7 or CYP2C19.
- aflatoxin B1 + H+ + NADPH + O2 → aflatoxin B1-endo-8,9-epoxide + H2O + NADP+ in the cytosol. MAR07020 (EC 1.14.14.1), encoded by CYP1A2.
- aflatoxin B1 + H+ + NADPH + O2 → aflatoxin B1-exo-8,9-epoxide + H2O + NADP+ in the cytosol. MAR07021 (EC 1.14.14.1), encoded by CYP3A43 or CYP3A5 or CYP2C18 or CYP1B1 or CYP2C9 or CYP2C8 or CYP1A1 or CYP3A4 or CYP3A7 or CYP2C19.
- aflatoxin B1-exo-8,9-epoxide + H2O → aflatoxin B1 diol in the cytosol. epoxide hydrolase (EC 3.3.2.9), encoded by EPHX1.
- aflatoxin B1 diol → aflatoxin B1 dialdehyde + H+ in the cytosol. MAR07024, no gene assigned.
- aflatoxin B1 dialdehyde + 2 H+ → 1,2,3,4-tetrahydro-alpha,7-dihydroxy-beta-(hydroxymethyl)-9-methoxy-3,4-dioxocyclopenta[c][1]benzopyran-6-propanal in the cytosol. MAR07025 (EC 1.1.1.11), encoded by AKR7A2 or AKR7A3.
- 1,2,3,4-tetrahydro-alpha,7-dihydroxy-beta-(hydroxymethyl)-9-methoxy-3,4-dioxocyclopenta[c][1]benzopyran-6-propanal + 3 H+ → 6-[2,3-dihydroxy-1-(hydroxymethyl)propyl]-1,2-dihydro-7-hydroxy-9-methoxy-cyclopenta[c][1]benzopyran-3,4-dione in the cytosol. MAR07026 (EC 1.1.1.11), encoded by AKR7A2 or AKR7A3.
- aflatoxin B1 dialdehyde + 2 H+ → alpha-(1,2-dihydroxyethyl)-1,2,3,4-tetrahydro-7-hydroxy-9-methoxy-3,4-dioxocyclopenta[c][1]benzopyran-6-acetaldehyde in the cytosol. MAR07027 (EC 1.1.1.11), encoded by AKR7A2 or AKR7A3.
- alpha-(1,2-dihydroxyethyl)-1,2,3,4-tetrahydro-7-hydroxy-9-methoxy-3,4-dioxocyclopenta[c][1]benzopyran-6-acetaldehyde + 3 H+ → 6-[2,3-dihydroxy-1-(hydroxymethyl)propyl]-1,2-dihydro-7-hydroxy-9-methoxy-cyclopenta[c][1]benzopyran-3,4-dione in the cytosol. MAR07028 (EC 1.1.1.11), encoded by AKR7A2 or AKR7A3.
- H+ + NADPH + O2 + trichloroethene → H2O + NADP+ + TAG epoxide in the cytosol. trichloroethene, NADPH:oxygen oxidoreductase (RH-hydroxylating or -epoxidizing) (EC 1.14.14.1), encoded by CYP3A43 or CYP3A5 or CYP2C18 or CYP1B1 or CYP2C9 or CYP2C8 or CYP1A1 or CYP3A4 or CYP3A7 or CYP2C19.
- H+ + NADPH + O2 + trichloroethene → chloral + H2O + NADP+ in the cytosol. trichloroethene, NADPH:oxygen oxidoreductase (RH-hydroxylating or -epoxidizing) (EC 1.14.14.1), encoded by CYP3A43 or CYP3A5 or CYP2C18 or CYP1B1 or CYP2C9 or CYP2C8 or CYP1A1 or CYP3A4 or CYP3A7 or CYP2C19.
- chloral + H2O → chloral hydrate in the cytosol. MAR07034, no gene assigned.
- chloral hydrate + NAD+ → 2 H+ + NADH + trichloroacetate in the cytosol. Chloral:NAD(P)+ oxidoreductase (EC 1.2.1.5), encoded by ALDH3B1 or ALDH3A1 or ALDH3B2 or ALDH1A3.
- chloral hydrate + H+ + NADH → H2O + NAD+ + trichloroethanol in the cytosol. trichloroethanol:NAD+ oxidoreductase (EC 1.1.1.1), encoded by ADH6 or ADH1A or ADH7 or ADH1B or ADH5 or ADH1C.
- H+ + 2 NADPH + 2 O2 + trichloroethanol → 3 H2O + 2 NADP+ + trichloroacetate in the cytosol. trichloroethanol, NADPH:oxygen oxidoreductase (RH-hydroxylating or -epoxidizing) (EC 1.14.14.1), encoded by CYP3A43 or CYP3A5 or CYP2C18 or CYP1B1 or CYP2C9 or CYP2C8 or CYP1A1 or CYP3A4 or CYP3A7 or CYP2C19.
- trichloroethanol + UDP-glucuronate → H+ + trichloroethanol glucuronide + UDP in the cytosol. UDP-glucuronate beta-D-glucuronosyltransferase (EC 2.4.1.17), encoded by UGT2A3 or UGT2B28 or UGT2B4 or UGT2A1 or UGT2B15 or DDOST or UGT1A10.
- bromobenzene + H+ + NADPH + O2 → bromobenzene-3,4-oxide + H2O + NADP+ in the cytosol. bromobenzene, NADPH:oxygen oxidoreductase (RH-hydroxylating or -epoxidizing) (EC 1.14.14.1), encoded by CYP3A43 or CYP3A5 or CYP2C18 or CYP1B1 or CYP2C9 or CYP2C8 or CYP1A1 or CYP3A4 or CYP3A7 or CYP2C19.
- bromobenzene-3,4-oxide + H2O → bromobenzene-3,4-dihydrodiol in the cytosol. bromobenzene-3,4-oxide hydrolase (EC 3.3.2.9), encoded by EPHX1.
- bromobenzene-3,4-oxide → 4-bromophenol in the cytosol. MAR07043, no gene assigned.
- 4-bromophenol + H+ + NADPH + O2 → 4-bromophenol-2,3-epoxide + H2O + NADP+ in the cytosol. 4-bromophenol, NADPH:oxygen oxidoreductase (RH-hydroxylating or -epoxidizing) (EC 1.14.14.1), encoded by CYP2E1.
- bromobenzene + H+ + NADPH + O2 ⇌ bromobenzene-2,3-oxide + H2O + NADP+ in the cytosol. bromobenzene, NADPH:oxygen oxidoreductase (RH-hydroxylating or -epoxidizing) (EC 1.14.14.1), encoded by CYP3A43 or CYP3A5 or CYP2C18 or CYP1B1 or CYP2C9 or CYP2C8 or CYP1A1 or CYP3A4 or CYP3A7 or CYP2C19.
- 7,12-dimethylbenz[a]anthracene + H+ + NADPH + O2 → 1a,11b-dihydro-4,9-dimethylbenz[a]anthra[3,4-b]oxirene + H2O + NADP+ in the cytosol. MAR07052 (EC 1.14.14.1), encoded by CYP1B1.
- 1a,11b-dihydro-4,9-dimethylbenz[a]anthra[3,4-b]oxirene + H2O → trans-3,4-dihydro-3,4-dihydroxy-7,12-dimethylbenz[a]anthracene in the cytosol. microsomal epoxide hydrolase (EC 3.3.2.9), encoded by EPHX1.
- H+ + NADPH + O2 + trans-3,4-dihydro-3,4-dihydroxy-7,12-dimethylbenz[a]anthracene → (1aalpha,2beta,3alpha,11calpha)-1a,2,3,11c-tetrahydro-6,11-dimethylbenzo[6,7]phenanthro[3,4-b]oxirene-2,3-diol + H2O + NADP+ in the cytosol. MAR07056 (EC 1.14.14.1), encoded by CYP3A43 or CYP3A5 or CYP2C18 or CYP1B1 or CYP2C9 or CYP2C8 or CYP1A1 or CYP3A4 or CYP3A7 or CYP2C19.
- 7,12-dimethylbenz[a]anthracene + H+ + NADPH + O2 → 7-hydroxymethyl-12-methylbenz[a]anthracene + H2O + NADP+ in the cytosol. MAR07053 (EC 1.14.14.1), encoded by CYP3A43 or CYP3A5 or CYP2C18 or CYP1B1 or CYP2C9 or CYP2C8 or CYP1A1 or CYP3A4 or CYP3A7 or CYP2C19.
- 7-hydroxymethyl-12-methylbenz[a]anthracene + PAPS → 7-hydroxymethyl-12-methylbenz[a]anthracene sulfate + PAP in the cytosol. 3'-phosphoadenylyl-sulfate:7-hydroxymethyl-12-methylbenz[a]anthracene sulfotransferase (EC 2.8.2.14), encoded by SULT2A1.
- 7,12-dimethylbenz[a]anthracene + H+ + NADPH + O2 → 7,12-dimethylbenz[a]anthracene 5,6-oxide + H2O + NADP+ in the cytosol. MAR07054 (EC 1.14.14.1), encoded by CYP3A43 or CYP3A5 or CYP2C18 or CYP1B1 or CYP2C9 or CYP2C8 or CYP1A1 or CYP3A4 or CYP3A7 or CYP2C19.
- 7,12-dimethylbenz[a]anthracene 5,6-oxide + H2O → trans-5,6-dihydro-5,6-dihydroxy-7,12-dimethylbenz[a]anthracene in the cytosol. microsomal epoxide hydrolase (EC 3.3.2.9), encoded by EPHX1.
- 4-(n-nitrosomethylamino)-1-(3-pyridyl)-1-butanone + H+ + NADPH → 4-(methylnitrosamino)-1-(3-pyridyl)-1-butanol + NADP+ in the cytosol. carbonyl reductase (EC 1.1.1.146, 1.1.1.184, 1.3.1.20), encoded by HSD11B1 or AKR1C2 or CBR1 or CBR3 or AKR1C1 or AKR1C3 or AKR1C4.
- 4-(methylnitrosamino)-1-(3-pyridyl)-1-butanol + H+ + NADPH + O2 → 1-(methylnitrosoamino)-4-(3-pyridinyl)-1,4-butanediol + H2O + NADP+ in the cytosol. MAR07063, encoded by CYP2A13.
- 4-(methylnitrosamino)-1-(3-pyridyl)-1-butanol + H+ + NADPH + O2 → alpha-[3-[(hydroxymethyl)nitrosoamino]propyl]-3-pyridinemethanol + H2O + NADP+ in the cytosol. MAR07064, encoded by CYP2A13.
- 4-(methylnitrosamino)-1-(3-pyridyl)-1-butanol + UDP-glucuronate → 4-(methylnitrosamino)-1-(3-pyridyl)-1-butanol glucuronide + UDP in the cytosol. MAR07065 (EC 2.4.1.17), encoded by UGT2A3 or UGT2B28 or UGT2B4 or UGT2A1 or UGT2B15 or DDOST or UGT1A10.
- 4-(methylnitrosamino)-1-(3-pyridyl)-1-butanol + UDP-glucuronate → NNAL-N-glucuronide + UDP in the cytosol. MAR07066 (EC 2.4.1.17), encoded by UGT2A3 or UGT2B28 or UGT2B4 or UGT2A1 or UGT2B15 or DDOST or UGT1A10.
- 4-(n-nitrosomethylamino)-1-(3-pyridyl)-1-butanone + H+ + NADPH + O2 → 4-[(hydroxymethyl)nitrosoamino]-1-(3-pyridinyl)-1-butanone + H2O + NADP+ in the cytosol. MAR07060 (EC 1.14.14.1), encoded by CYP3A43 or CYP3A5 or CYP2C18 or CYP1B1 or CYP2C9 or CYP2C8 or CYP1A1 or CYP3A4 or CYP3A7 or CYP2C19.
- 4-(n-nitrosomethylamino)-1-(3-pyridyl)-1-butanone + H+ + NADPH + O2 → 4-hydroxy-4-(methylnitrosoamino)-1-(3-pyridinyl)-1-butanone + H2O + NADP+ in the cytosol. MAR07061 (EC 1.14.14.1), encoded by CYP2D6 or CYP2E1 or CYP2A13 or CYP2A7 or CYP2A6.
- 1-nitronaphthalene + 2 H+ + NADPH + O2 → 1-nitronaphthalene-5,6-oxide + H2O + NADP+ in the cytosol. 1-nitronaphthalene, NADPH:oxygen oxidoreductase (RH-hydroxylating or -epoxidizing) (EC 1.14.14.1), encoded by CYP3A43 or CYP3A5 or CYP2C18 or CYP1B1 or CYP2C9 or CYP2C8 or CYP1A1 or CYP3A4 or CYP3A7 or CYP2C19.
- 1-nitronaphthalene-5,6-oxide + H2O → 1-nitro-5,6-dihydroxy-dihydronaphthalene in the cytosol. 1-nitronaphthalene-5,6-oxide hydrolase (EC 3.3.2.9), encoded by EPHX1.
- 1-nitronaphthalene + 2 H+ + NADPH + O2 → 1-nitronaphthalene-7,8-oxide + H2O + NADP+ in the cytosol. 1-nitronaphthalene, NADPH:oxygen oxidoreductase (RH-hydroxylating or -epoxidizing) (EC 1.14.14.1), encoded by CYP3A43 or CYP3A5 or CYP2C18 or CYP1B1 or CYP2C9 or CYP2C8 or CYP1A1 or CYP3A4 or CYP3A7 or CYP2C19.
- 1,1-dichloroethylene + H+ + NADPH + O2 → 2,2-dichloroacetaldehyde + H2O + NADP+ in the cytosol. 1,1-dichloroethylene, NADPH:oxygen oxidoreductase (RH-hydroxylating or -epoxidizing) (EC 1.14.14.1), encoded by CYP3A43 or CYP3A5 or CYP2C18 or CYP1B1 or CYP2C9 or CYP2C8 or CYP1A1 or CYP3A4 or CYP3A7 or CYP2C19.
- 1,2-dibromoethane + NADPH + O2 → 2-bromoacetaldehyde + H2O + hydrobromic acid + NADP+ in the cytosol. 1,2-dibromoethane,NADPH:oxygen oxidoreductase (RH-hydroxylating or -epoxidizing) (EC 1.14.14.1), encoded by CYP2E1.
- PAPS + PNP → 4-nitrophenyl-sulfate + H+ + PAP in the cytosol. MAR07688 (EC 2.8.2.1), encoded by SULT1A1 or SULT1A2.
- debrisoquin + H+ + NADPH + O2 → 4-hydroxy-debrisoquine + H2O + NADP+ in the cytosol. MAR08032 (EC 1.14.13.-), encoded by CYP2C9 or CYP2C19.
- H+ + NADPH + O2 + PNP → 4-nitrocatechol + H2O + NADP+ in the cytosol. MAR08034 (EC 1.14.13.-), encoded by CYP2E1.
- H+ + lauric acid + NADPH + O2 → 12-hydroxydodecanoic acid + H2O + NADP+ in the cytosol. MAR08036 (EC 1.14.15.3), encoded by CYP4A11.
- H+ + myristic acid + NADPH + O2 → 14-hydroxytetradecanoic acid + H2O + NADP+ in the cytosol. MAR08037 (EC 1.14.15.3), encoded by CYP4A11.
- H+ + NADPH + O2 + palmitate → 16-hydroxyhexadecanoic acid + H2O + NADP+ in the cytosol. Hexadecanoic acid:fatty acid omega-hydroxylase (EC 1.14.15.3), encoded by CYP4A11.
- coumarin + H+ + NADPH + O2 → H2O + NADP+ + umbelliferone in the cytosol. MAR08040 (EC 1.14.14.1), encoded by CYP2A13 or CYP2A7 or CYP2A6.
- antipyrine + H+ + NADPH + 0.5 O2 → edaravone + methanol + NADP+ in the cytosol. MAR08043 (EC 1.14.14.1), encoded by CYP2C18.
- H+ + NADPH + O2 + omeprazole → 5-hydroxy-omeprazole + H2O + NADP+ in the cytosol. MAR08046 (EC 1.14.13.-), encoded by CYP2C19.
- H+ + NADPH + O2 + paclitaxel → 6-hydroxypaclitaxel + H2O + NADP+ in the cytosol. MAR08049 (EC 1.14.14.1), encoded by CYP2C8.
- H+ + NADPH + O2 + tolbutamide → 4-hydroxy-tolbutamide + H2O + NADP+ in the cytosol. MAR08052 (EC 1.14.13.-), encoded by CYP2C9.
- H+ + NADPH + nifedipine + O2 → H2O + hydroxy-nifedipine + NADP+ in the cytosol. MAR08055 (EC 1.14.13.32), encoded by CYP3A4.
- ebastine + H+ + NADPH + O2 → H2O + hydroxylated-ebastine + NADP+ in the endoplasmic reticulum. MAR08059 (EC 1.14.14.1), encoded by CYP4F12.
- H+ + limonene + NADPH + O2 → (-)-trans-carveol + H2O + NADP+ in the cytosol. MAR08596 (EC 1.14.13.80), encoded by CYP2C9 or CYP2C19.
- H+ + limonene + NADPH + O2 → H2O + NADP+ + perillyl alcohol in the cytosol. MAR08598, encoded by CYP2C9 or CYP2C19.
- (+)-alpha-pinene + H+ + NADPH + O2 → alpha-pinene-oxide + H2O + NADP+ in the cytosol. MAR08601, encoded by CYP2C9 or CYP2C19.
- 4-nitrophenyl-phosphate + H2O → Pi + PNP in the extracellular. 4-nitrophenyl phosphate phosphohydrolase (EC 3.1.3.1, 3.1.3.2, 3.1.3.41), encoded by ALDH3B1 or ACP3 or ACP5 or ACP2 or ALPL or ACP6 or ALPP or ALPG or ALPI or ALDH1A3. PMID 11797369, 1730777, 388794.
- lovastatin-hydroxyacid form [extracellular] ⇌ lovastatin-hydroxyacid form [boundary]. EX_lvstacid(e), no gene assigned.

Genes: CYP3A43, CYP3A5, CYP2C18, CYP1B1, CYP2C9, CYP2C8, CYP1A1, CYP3A4, CYP3A7, CYP2C19, GSTP1, MGST2, GSTM1, GSTM5, GSTM3, MGST3, GSTO1, GSTM4, GSTA4, GSTA3, GSTA5, GSTK1, GSTM2, GSTA1, EPHX1, AKR1C2, AKR1C1, AKR1C3, AKR1C4, CYP1A2, AKR7A2, AKR7A3, ALDH3B1, ALDH3A1, ALDH3B2, ALDH1A3, ADH6, ADH1A, ADH7, ADH1B, ADH5, ADH1C, UGT2A3, UGT2B28, UGT2B4, UGT2A1, UGT2B15, DDOST, UGT1A10, CYP2E1, SULT2A1, HSD11B1, CBR1, CBR3, CYP2D6, CYP2A13, CYP2A7, CYP2A6, SULT1A1, SULT1A2, CYP4A11, CYP4F12, ACP3, ACP5, ACP2, ALPL, ACP6, ALPP, ALPG, ALPI

Subsystem: Xenobiotics metabolism